Methane metabolism in Klebsiella pneumoniae subsp. pneumoniae (strain ATCC 700721 / MGH 78578)
Subsystem of Path2Models BMID000000140525, a genome-scale metabolic model of Klebsiella pneumoniae subsp. pneumoniae (strain ATCC 700721 / MGH 78578). It holds 29 reactions and 61 genes.
The model assigns no subsystems; reactions are grouped by the KEGG pathway of their KEGG reaction, so a group may be only a fragment of its pathway. Arrows are two-way because the pipeline did not curate directions.

1. D-fructose-1,6-bisphosphate D-glyceraldehyde-3-phosphate-lyase (glycerone-phosphate-forming) (MNXR2184_i), EC 4.1.2.13
   D-fructofuranose 1,6-bisphosphate(4-) <=> D-glyceraldehyde 3-phosphate + glycerone phosphate  (intracellular)
   Genes: KPN_00349 or KPN_02549 or KPN_03354 or KPN_04196

2. ATP:glycerone phosphotransferase (MNXR1537_i), EC 2.7.1.29
   H(+) + ADP + glycerone phosphate <=> ATP + glycerone  (intracellular)
   Genes: KPN_03495 or KPN_03496 or KPN_03498

3. ATP:D-fructose-6-phosphate 1-phosphotransferase (MNXR39694_i), EC 2.7.1.11
   H(+) + D-fructofuranose 1,6-bisphosphate(4-) + ADP <=> ATP + beta-D-fructofuranose 6-phosphate(2-)  (intracellular)
   Genes: KPN_02183 or KPN_03544 or KPN_04193 or KPN_04223 or KPN_04001 or KPN_04626

4. D-Fructose-1,6-bisphosphate 1-phosphohydrolase (MNXR39683_i), EC 3.1.3.11
   H2O + D-fructofuranose 1,6-bisphosphate(4-) <=> beta-D-fructofuranose 6-phosphate(2-) + phosphate  (intracellular)
   Genes: KPN_04001 or KPN_04626 or KPN_02183 or KPN_03544 or KPN_04193 or KPN_04223

5. D-arabino-hex-3-ulose-6-phosphate isomerase (MNXR36673_i), EC 5.3.1.27
   beta-D-fructofuranose 6-phosphate(2-) <=> D-arabino-hex-3-ulose 6-phosphate(2-)  (intracellular)
   Genes: KPN_02958

6. D-arabino-hex-3-ulose-6-phosphate formaldehyde-lyase (D-ribulose-5-phosphate-forming) (MNXR5933_i), EC 4.1.2.-, 4.1.2.43
   D-ribulose 5-phosphate(2-) + formaldehyde <=> D-arabino-hex-3-ulose 6-phosphate(2-)  (intracellular)
   Genes: KPN_02957

7. 3-Phosphoserine:2-oxoglutarate aminotransferase (MNXR32268_i), EC 2.6.1.52
   2-oxoglutarate + O-phospho-L-serine <=> 3-phospho-hydroxypyruvate + L-glutamate  (intracellular)
   Genes: KPN_00935

8. 3-Phospho-D-glycerate:NAD+ 2-oxidoreductase (MNXR4184_i), EC 1.1.1.95
   H(+) + NADH(2-) + 3-phospho-hydroxypyruvate <=> 3-phospho-D-glycerate + NAD(+)  (intracellular)
   Genes: KPN_00636 or KPN_03348

9. 2-Phospho-D-glycerate 2,3-phosphomutase (MNXR4195_i), EC 5.4.2.1, 5.4.2.4
   3-phospho-D-glycerate <=> 2-phospho-D-glycerate  (intracellular)
   Genes: KPN_00768 or KPN_01784 or KPN_03956 or KPN_04850

10. 2-phospho-D-glycerate hydro-lyase (phosphoenolpyruvate-forming) (MNXR1898_i), EC 4.2.1.11
   H2O + phosphoenolpyruvate <=> 2-phospho-D-glycerate  (intracellular)
   Genes: KPN_03123

11. (S)-malate:NAD+ oxidoreductase (MNXR3464_i), EC 1.1.1.299, 1.1.1.37, 1.1.1.38
   H(+) + NADH(2-) + oxaloacetate <=> NAD(+) + (S)-malate  (intracellular)
   Genes: KPN_03644

12. D-Glycerate:NAD+ 2-oxidoreductase (MNXR2769_i), EC 1.1.1.26, 1.1.1.29, 1.1.1.79, 1.1.1.81
   H(+) + NADH(2-) + 3-hydroxypyruvate <=> D-glycerate + NAD(+)  (intracellular)
   Genes: KPN_01056 or KPN_02979

13. Formate:NAD+ oxidoreductase (MNXR2200_i), EC 1.2.1.2
   formate + NAD(+) <=> NADH(2-) + CO(2)  (intracellular)
   Genes: KPN_01865 or KPN_01866 or KPN_01867 or KPN_02090 or KPN_04188 or KPN_04189 or KPN_04190 or KPN_04482

14. phosphate:oxaloacetate carboxy-lyase (adding phosphate;phosphoenolpyruvate-forming) (MNXR4381_i), EC 4.1.1.31
   H(+) + oxaloacetate + phosphate <=> CO(2) + H2O + phosphoenolpyruvate  (intracellular)
   Genes: KPN_04245 or KPN_02285 or KPN_03773

15. pyruvate:ferredoxin 2-oxidoreductase (CoA-acetylating) (MNXR56605_i), EC 1.2.7.-, 1.2.7.1
   H(+) + CO(2) + reduced ferredoxin + acetyl-CoA(4-) <=> CoA + oxidized ferredoxin + pyruvate  (intracellular)
   Genes: KPN_00118 or KPN_00119 or KPN_00120 or KPN_00857 or KPN_00931 or KPN_02292 or KPN_01446

16. ATP:pyruvate,water phosphotransferase (MNXR4414_i), EC 2.7.9.2
   H2O + pyruvate + ATP <=> 2 H(+) + AMP + phosphoenolpyruvate + phosphate  (intracellular)
   Genes: KPN_02160 or KPN_02133 or KPN_02369

17. formate:NADP+ oxidoreductase (MNXR6148_i), EC 1.2.1.2, 1.2.1.43
   formate + NADP(+) <=> CO(2) + NADPH  (intracellular)
   Genes: KPN_01865 or KPN_01866 or KPN_01867 or KPN_02090 or KPN_04188 or KPN_04189 or KPN_04190 or KPN_04482

18. S-(hydroxymethyl)glutathione dehydrogenase (MNXR2062_i), EC 1.-.-.-, 1.1.1.284
   H(+) + NADH(2-) + S-formylglutathionate(1-) <=> S-(hydroxymethyl)glutathione(1-) + NAD(+)  (intracellular)
   Genes: KPN_01952 or KPN_pKPN5p08231 or KPN_pKPN5p08257

19. methanol:NAD+ oxidoreductase (MNXR640_i), EC 1.1.1.244
   H(+) + NADH(2-) + formaldehyde <=> methanol + NAD(+)  (intracellular)
   Genes: KPN_01236 or KPN_01819

20. Methanol:oxygen oxidereductase (MNXR10335_i), EC 1.1.3.13
   hydrogen peroxide + formaldehyde <=> methanol + dioxygen  (intracellular)
   Genes: KPN_01236 or KPN_01819

21. methanol:ferricytochrome-c oxidoreductase (MNXR14745_i), EC 1.1.2.7
   2 H(+) + 2 ferrocytochrome c + formaldehyde <=> methanol + 2 ferricytochrome c  (intracellular)
   Genes: KPN_01236 or KPN_01819

22. O-phospho-L-serine phosphohydrolase (MNXR4486_i), EC 3.1.3.2, 3.1.3.26, 3.1.3.3, 3.1.3.8
   H2O + O-phospho-L-serine <=> L-serine + phosphate  (intracellular)
   Genes: KPN_04843

23. 5,10-Methylenetetrahydrofolate:glycine hydroxymethyltransferase (MNXR2619_i), EC 2.1.2.1
   (6R)-5,10-methylenetetrahydrofolate + H2O + glycine <=> L-serine + (6S)-5,6,7,8-tetrahydrofolate  (intracellular)
   Genes: KPN_02876 or KPN_03341

24. 5,10-methylenetetrahydromethanopterin:glycine hydroxymethyltransferase (MNXR18595_i), EC 2.1.2.-, 2.1.2.1
   H2O + glycine + 5,10-methylenetetrahydromethanopterin(3-) <=> L-serine + 5,6,7,8-tetrahydromethanopterin(3-)  (intracellular)
   Genes: KPN_02876

25. L-Serine:glyoxylate aminotransferase (MNXR5465_i), EC 2.6.1.45
   L-serine + glyoxylate <=> glycine + 3-hydroxypyruvate  (intracellular)
   Genes: KPN_02876

26. acetyl-CoA:phosphate acetyltransferase (MNXR4502_i), EC 2.3.1.8
   CoA + acetyl phosphate(2-) <=> acetyl-CoA(4-) + phosphate  (intracellular)
   Genes: KPN_02688 or KPN_02792

27. Acetate:CoA ligase (AMP-forming) (MNXR453_i), EC 6.2.1.1
   diphosphate(3-) + AMP + acetyl-CoA(4-) <=> CoA + acetate + ATP  (intracellular)
   Genes: KPN_04478

28. ATP:acetate phosphotransferase (MNXR390_i), EC 2.7.2.1, 2.7.2.15
   acetyl phosphate(2-) + ADP <=> acetate + ATP  (intracellular)
   Genes: KPN_02687 or KPN_03222

29. S-Formylglutathione hydrolase (MNXR4826_i), EC 3.1.2.12
   H2O + S-formylglutathionate(1-) <=> H(+) + formate + glutathione  (intracellular)
   Genes: KPN_02592